Vitamin B12 metabolism in Escherichia coli KTE138
Subsystem of AGORA2 Escherichia coli KTE138, a genome-scale metabolic model of Escherichia coli KTE138, version 2.01. It holds 21 reactions and 14 genes.

1. adenosylcobinamide amidohydrolase, EC 3.5.1.90
   adenosyl-cobyric acid + 1-Aminopropan-2-ol ⇌ Adenosyl cobinamide + Water  (cytosol)
   Genes: WP_001307158.1

2. Adenosyl cobinamide kinase, EC 2.7.1.156
   Adenosyl cobinamide + ATP → Adenosyl cobinamide phosphate + ADP + proton  (cytosol)
   Genes: WK1_RS11695 or (WK1_RS21365 or WP_000951795.1)

3. Adenosyl cobinamide phosphate guanyltransferase, EC 2.7.1.156
   Adenosyl cobinamide phosphate + GTP + proton → Adenosine-GDP-cobinamide + Diphosphate  (cytosol)
   Genes: 1169388.3.2055_35.peg

4. Adenosylcobalamin 5-phosphate synthase, EC 3.1.3.73
   Adenosine-GDP-cobinamide + N1-(alpha-D-ribosyl)-5,6-dimethylbenzimidazole → Adenosylcobalamin + GMP + proton  (cytosol)
   Genes: 1169388.3.2054_37.peg

5. cob(I)alamin adenosyltransferase, EC 2.5.1.17
   ATP + Cob(I)alamin + proton ⇌ Adenosylcobalamin + triphosphate(5-)  (cytosol)

6. Cobinamide adenyltransferase, EC 2.5.1.17
   ATP + Cobinamide + proton ⇌ Adenosyl cobinamide + triphosphate(5-)  (cytosol)
   Genes: WK1_RS15265

7. Adenosyl cobinamide kinase (GTP), EC 2.7.1.156
   Adenosyl cobinamide + GTP → Adenosyl cobinamide phosphate + GDP + proton  (cytosol)
   Genes: WK1_RS11695 or (WK1_RS21365 or WP_000951795.1)

8. adenosylcobinamide-phosphate synthase, EC 6.3.1.10
   adenosyl-cobyric acid + 1-Aminopropan-2-ol + ATP → Adenosyl cobinamide + ADP + proton + hydrogenphosphate  (cytosol)
   Genes: 1169388.3.1091.peg

9. adenosylcobinamide-phosphate synthase, EC 6.3.1.10
   adenosyl-cobyric acid + D-1-Aminopropan-2-ol O-phosphate + ATP → Adenosyl cobinamide phosphate + ADP + proton + hydrogenphosphate  (cytosol)
   Genes: 1169388.3.1091.peg

10. precorrin-4 C11-methyltransferase, EC 2.1.1.133
   S-Adenosyl-L-methionine + cobalt-precorrin 4 → S-Adenosyl-L-homocysteine + cobalt-precorrin 5 + proton  (cytosol)

11. S adenosyl L methionine precorrin 1 C methyltransferase
   S-Adenosyl-L-methionine + Precorrin 1 ⇌ S-Adenosyl-L-homocysteine + dihydrosirohydrochlorin  (cytosol)
   Genes: WK1_RS05115

12. S adenosyl L methionine uroporphyrinogen III C methyltransferase
   S-Adenosyl-L-methionine + Uroporphyrinogen III ⇌ S-Adenosyl-L-homocysteine + proton + Precorrin 1  (cytosol)
   Genes: WK1_RS05115

13. sirohydrochlorin dehydrogenase (NAD), EC 1.3.1.76, 2.1.1.107
   dihydrosirohydrochlorin + Nicotinamide adenine dinucleotide → proton + Nicotinamide adenine dinucleotide - reduced + sirohydrochlorin  (cytosol)
   Genes: 1169388.3.3426_1.peg or 1169388.3.3426_1.peg

14. sirohydrochlorin ferrochelatase, EC 2.1.1.107, 1.3.1.76, 4.99.1.4
   Fe2+ + sirohydrochlorin → 3 proton + Siroheme  (cytosol)
   Genes: WK1_RS05115

15. precorrin-5 C1-methyltransferase, EC 2.1.1.-
   S-Adenosyl-L-methionine + cobalt-precorrin 5 + Water → Acetaldehyde + S-Adenosyl-L-homocysteine + cobalt-precorrin 6 + proton  (cytosol)

16. Oxygen Independent coproporphyrinogen-III oxidase, EC 1.3.99.22
   2 S-Adenosyl-L-methionine + Coproporphyrinogen III → 2 Carbon dioxide + 2 5-Deoxyadenosine + 2 L-methionine + Protoporphyrinogen IX  (cytosol)
   Genes: WK1_RS02585

17. protoporphyrinogen oxidase (anaerobic), EC 1.3.3.4
   3 Fumarate + Protoporphyrinogen IX → Protoporphyrin + 3 Succinate  (cytosol)
   Genes: WK1_RS02640

18. cob(II)yrinic acid a,c-diamide reductase, EC 1.16.8.1
   2 Cob(II)yrinate a,c diamide + Nicotinamide adenine dinucleotide - reduced → 2 Cob(I)yrinate a,c diamide + proton + Nicotinamide adenine dinucleotide  (cytosol)

19. cob(I)yrinic acid a,c-diamide adenosyltransferase, EC 2.5.1.17
   ATP + Cob(I)yrinate a,c diamide + proton → Adenosyl cobyrinate diamide + triphosphate(5-)  (cytosol)
   Genes: 1169388.3.1314_29.peg

20. L threonine kinase, EC 2.7.1.177
   ATP + L-threonine → ADP + proton + L-Threonine O-3-phosphate  (cytosol)

21. alpha-ribazole 5-phosphate phosphatase, EC 3.1.3.-
   N1-(5-Phospho-alpha-D-ribosyl)-5,6-dimethylbenzimidazole + Water → hydrogenphosphate + N1-(alpha-D-ribosyl)-5,6-dimethylbenzimidazole  (cytosol)
   Genes: WK1_RS18635

Genes: 1169388.3.2055_35.peg, WP_001307158.1, 1169388.3.1091.peg, WK1_RS11695, WK1_RS21365, WP_000951795.1, 1169388.3.2054_37.peg, WK1_RS15265, WK1_RS02585, 1169388.3.1314_29.peg, WK1_RS05115, WK1_RS02640, WK1_RS18635, 1169388.3.3426_1.peg